One subsystem of KBase model GCF_000014765.1, a genome-scale metabolic model of Nitrosomonas eutropha C91: 10 reactions.
The model file names no subsystems; reactions are grouped by the subsystem or pathway that their identifiers have in BiGG, VMH, KEGG or MetaCyc, so a group may be only a fragment of its pathway.

- ATP + heptosyl-heptosyl-kdo2-lipidA -> ADP + 4 H+ + phospho-heptosyl-heptosyl-kdo2-lipidA in the cytosol. LPS heptose kinase I (LPS core synthesis), no gene assigned.
- ADP-L-glycero-D-manno-heptose + phospho-heptosyl-heptosyl-kdo2-lipidA -> ADP + heptosyl-phospho-heptosyl-heptosyl-kdo2-lipidA in the cytosol. heptosyltransferase III (LPS core synthesis), no gene assigned.
- ATP + heptosyl-phospho-heptosyl-heptosyl-kdo2-lipidA -> ADP + H+ + phospho-heptosyl-phospho-heptosyl-heptosyl-kdo2-lipidA in the cytosol. LPS heptose kinase II (LPS core synthesis), no gene assigned.
- CMP-KDO + phospho-heptosyl-phospho-heptosyl-heptosyl-kdo2-lipidA -> CMP + H+ + kdo-phospho-heptosyl-phospho-heptosyl-heptosyl-kdo2-lipidA in the cytosol. 3-deoxy-D-manno-octulosonic acid transferase III (LPS core biosynthesis), no gene assigned.
- 4 H+ + dTDP-rhamnose + kdo-phospho-heptosyl-phospho-heptosyl-heptosyl-kdo2-lipidA -> dTDP + inner core oligosaccharide lipid A in the cytosol. rhamnosyltransferase I (LPS core biosynthesis), no gene assigned.
- UDP-glucose + inner core oligosaccharide lipid A -> UDP + 4 H+ + glucosyl-inner core oligosaccharide lipid A in the cytosol. glucosyltransferase I (LPS core synthesis), no gene assigned.
- UDP-glucose + glucosyl-inner core oligosaccharide lipid A -> UDP + galactosyl-glucosyl-inner core oligosaccharide lipid A in the cytosol. galactosyltransferase I (LPS core synthesis), no gene assigned.
- UDP-glucose + galactosyl-glucosyl-inner core oligosaccharide lipid A -> UDP + glucosyl-galactosyl-glucosyl-inner core oligosaccharide lipid A in the cytosol. glucosyltransferase II (LPS core synthesis), no gene assigned.
- UDP-glucose + glucosyl-galactosyl-glucosyl-inner core oligosaccharide lipid A -> UDP + glucosyl-glucosyl-galactosyl-glucosyl-inner core oligosaccharide lipid A in the cytosol. glucosyltransferase III (LPS core synthesis), no gene assigned.
- ADP-L-glycero-D-manno-heptose + glucosyl-glucosyl-galactosyl-glucosyl-inner core oligosaccharide lipid A -> ADP + core oligosaccharide lipid A in the cytosol. heptosyltransferase IV (LPS core synthesis), no gene assigned.

Subsystem: Lipopolysaccharide Biosynthesis / Recycling